One subsystem of AGORA2 Bacillus cereus VDM034, a genome-scale metabolic model of Bacillus cereus VDM034, version 2.01: 19 reactions and 10 genes.

- alpha-Amino acid + Water + Nicotinamide adenine dinucleotide <-> 2-Oxocarboxylate + Nicotinamide adenine dinucleotide - reduced + Ammonium in the cytosol. alpha-amino acid:NAD+ oxidoreductase (deaminating), encoded by WP_002015088.1 or IKO_RS17045.
- L-alanyl-L-aspartate + Water <-> L-alanine + L-aspartate in the cytosol. Hydrolysis of L-alanyl-L-aspartate (EC 3.4.11.23), encoded by (IKO_RS25940 or IKO_RS05305 or WP_002189019.1 or IKO_RS22775) or IKO_RS20685 or (IKO_RS17205 or IKO_RS15555) or IKO_RS09220.
- L-alanyl-L-glutamine + Water <-> L-alanine + L-glutamine in the cytosol. Hydrolysis of L-alanyl-L-glutamine (EC 3.4.11.23), encoded by (WP_002189019.1 or IKO_RS22775 or IKO_RS05305 or IKO_RS25940) or IKO_RS20685 or (IKO_RS15555 or IKO_RS17205) or IKO_RS09220.
- L-alanyl-L-glutamate + Water <-> L-alanine + L-glutamate in the cytosol. Hydrolysis of L-alanyl-L-glutamate (EC 3.4.11.23), encoded by (IKO_RS05305 or IKO_RS25940 or WP_002189019.1 or IKO_RS22775) or IKO_RS20685 or (IKO_RS17205 or IKO_RS15555) or IKO_RS09220.
- L-alanylglycine + Water <-> L-alanine + Glycine in the cytosol. Hydrolysis of L-alanylglycine (EC 3.4.11.23), encoded by (IKO_RS05305 or IKO_RS25940 or WP_002189019.1 or IKO_RS22775) or IKO_RS20685 or (IKO_RS15555 or IKO_RS17205) or IKO_RS09220.
- L-alanyl-L-histidine + Water <-> L-alanine + L-histidine in the cytosol. Hydrolysis of L-alanyl-L-histidine (EC 3.4.11.23), encoded by (IKO_RS22775 or WP_002189019.1 or IKO_RS05305 or IKO_RS25940) or IKO_RS20685 or (IKO_RS15555 or IKO_RS17205) or IKO_RS09220.
- L-alanyl-L-leucine + Water <-> L-alanine + L-leucine in the cytosol. Hydrolysis of L-alanyl-L-leucine (EC 3.4.11.23), encoded by (WP_002189019.1 or IKO_RS22775 or IKO_RS25940 or IKO_RS05305) or IKO_RS20685 or (IKO_RS17205 or IKO_RS15555) or IKO_RS09220.
- L-alanyl-L-threonine + Water <-> L-alanine + L-threonine in the cytosol. Hydrolysis of L-alanyl-L-threonine (EC 3.4.11.23), encoded by (IKO_RS22775 or WP_002189019.1 or IKO_RS05305 or IKO_RS25940) or IKO_RS20685 or (IKO_RS15555 or IKO_RS17205) or IKO_RS09220.
- Water + L-methionyl-L-alanine <-> L-alanine + L-methionine in the cytosol. Hydrolysis of L-methionyl-L-alanine (EC 3.4.11.23), encoded by (IKO_RS22775 or WP_002189019.1 or IKO_RS05305 or IKO_RS25940) or IKO_RS20685 or (IKO_RS15555 or IKO_RS17205) or IKO_RS09220.
- Glycyl-L-methionine + Water <-> Glycine + L-methionine in the cytosol. Hydrolysis of Glycyl-L-methionine (EC 3.4.11.23), encoded by (IKO_RS25940 or IKO_RS05305 or IKO_RS22775 or WP_002189019.1) or IKO_RS20685 or (IKO_RS17205 or IKO_RS15555) or IKO_RS09220.
- Glycyl-L-asparagine + Water <-> L-asparagine + Glycine in the cytosol. Hydrolysis of Glycyl-L-asparagine (EC 3.4.11.23), encoded by (IKO_RS22775 or WP_002189019.1 or IKO_RS05305 or IKO_RS25940) or IKO_RS20685 or (IKO_RS17205 or IKO_RS15555) or IKO_RS09220.
- Glycyl-L-aspartate + Water <-> L-aspartate + Glycine in the cytosol. Hydrolysis of Glycyl-L-aspartate (EC 3.4.11.23), encoded by (IKO_RS25940 or IKO_RS05305 or WP_002189019.1 or IKO_RS22775) or IKO_RS20685 or (IKO_RS17205 or IKO_RS15555) or IKO_RS09220.
- Glycyl-L-glutamine + Water <-> L-glutamine + Glycine in the cytosol. Hydrolysis of Glycyl-L-glutamine (EC 3.4.11.23), encoded by (WP_002189019.1 or IKO_RS22775 or IKO_RS25940 or IKO_RS05305) or IKO_RS20685 or (IKO_RS17205 or IKO_RS15555) or IKO_RS09220.
- Glycyl-L-glutamate + Water <-> L-glutamate + Glycine in the cytosol. Hydrolysis of Glycyl-L-glutamate (EC 3.4.11.23), encoded by (IKO_RS05305 or IKO_RS25940 or WP_002189019.1 or IKO_RS22775) or IKO_RS20685 or (IKO_RS17205 or IKO_RS15555) or IKO_RS09220.
- Glycylleucine + Water <-> Glycine + L-leucine in the cytosol. Hydrolysis of Glycylleucine (EC 3.4.11.2), encoded by (WP_002189019.1 or IKO_RS22775 or IKO_RS25940 or IKO_RS05305) or IKO_RS20685 or (IKO_RS15555 or IKO_RS17205) or IKO_RS09220.
- Glycylphenylalanine + Water <-> Glycine + L-phenylalanine in the cytosol. Hydrolysis of Glycylphenylalanine (EC 3.4.11.2), encoded by (IKO_RS22775 or WP_002189019.1 or IKO_RS25940 or IKO_RS05305) or IKO_RS20685 or (IKO_RS17205 or IKO_RS15555) or IKO_RS09220.
- Glycylproline + Water <-> Glycine + L-proline in the cytosol. Hydrolysis of Prolylglycine (EC 3.4.13.18), encoded by (IKO_RS05305 or IKO_RS25940 or WP_002189019.1 or IKO_RS22775) or IKO_RS20685 or (IKO_RS17205 or IKO_RS15555) or IKO_RS09220.
- Glycyl-L-tyrosine + Water <-> Glycine + L-tyrosine in the cytosol. Hydrolysis of Glycyl-L-tyrosine (EC 3.4.11.23), encoded by (IKO_RS22775 or WP_002189019.1 or IKO_RS25940 or IKO_RS05305) or IKO_RS20685 or (IKO_RS15555 or IKO_RS17205) or IKO_RS09220.
- Gly-Cys + Water -> L-cysteine + Glycine in the cytosol. Gly-Cys aminopeptidase, encoded by (WP_002189019.1 or IKO_RS22775 or IKO_RS25940 or IKO_RS05305) or IKO_RS20685 or (IKO_RS15555 or IKO_RS17205) or IKO_RS09220.

Subsystem: Peptide metabolism